1841133.4 (emmamglass/bacterialvaginosis_interactions): Glycerolipid metabolism
Organism: Gardnerella sp. 26-12
4 reactions and 6 genes.
The model file names no subsystems; reactions are grouped by the subsystem or pathway that their identifiers have in BiGG, VMH, KEGG or MetaCyc, so a group may be only a fragment of its pathway.
Gene identifiers with a prefix, such as gva:HMPREF0424_0678, appear to be sequence matches in KEGG and can belong to other species.

- Glycerol-3-phosphate + H2O → Glycerol + Phosphate in the cytosol. Sn-Glycerol-3-Phosphate Phosphohydrolase (EC 3.1.3.21), encoded by gva:HMPREF0424_0678 or gom:D7316_01316.
- Diglucosyl-diacylglycerol + Phosphatidylglycerol ⇌ Glycerophosphoglycoglycerolipid + 1,2-Diacyl-sn-glycerol in the cytosol. Phosphatidylglycerol:Membrane-Derived-Oligosaccharide-D-Glucose Glycerophosphotransferase (EC 2.7.8.20), encoded by clj:CLJU_c08770.
- 1,2-Diacyl-sn-glycerol + ATP ⇌ 1,2-diacyl-sn-glycerol 3-phosphate + ADP + H+ in the cytosol. ATP:1,2-diacylglycerol 3-phosphotransferase (EC 2.7.1.107), encoded by apr:Apre_0330 or bado:BBMN23_0398.
- UDP-glucose + 1,2-Diacyl-sn-glycerol ⇌ Glcbeta1->3acyl2Gro + UDP in the cytosol. UDPglucose:1,2-diacylglycerol 3-D-glucosyltransferase (EC 2.4.1.157, 2.4.1.336), encoded by gva:HMPREF0424_1138.

Genes: apr:Apre_0330, bado:BBMN23_0398, gva:HMPREF0424_0678, gom:D7316_01316, clj:CLJU_c08770, gva:HMPREF0424_1138